One subsystem of Lactobacillus aviarius strain UMNLAv13 (Tjmoutinho/Lactobacillus), a genome-scale metabolic model of Ligilactobacillus aviarius: 6 reactions and 3 genes.
The model file names no subsystems; reactions are grouped by the subsystem or pathway that their identifiers have in BiGG, VMH, KEGG or MetaCyc, so a group may be only a fragment of its pathway.

- H2O + Taurochenodeoxycholate <=> Taurine + Chenodiol in the cytosol. chenodeoxycholoyltaurine amidohydrolase (EC 3.5.1.24, 3.5.1.74), encoded by 1606__SBML_DOT=SBML_DOT__peg_._1081 or 1606__SBML_DOT=SBML_DOT__peg_._840.
- H2O + Taurocholate <=> Taurine + Cholate in the cytosol. Taurocholate amidohydrolase (EC 3.5.1.24), encoded by 1606__SBML_DOT=SBML_DOT__peg_._1081 or 1606__SBML_DOT=SBML_DOT__peg_._840.
- H2O + Glycocholate <=> Glycine + Cholate in the cytosol. Glycocholate amidohydrolase (EC 3.5.1.24), encoded by 1606__SBML_DOT=SBML_DOT__peg_._1081 or 1606__SBML_DOT=SBML_DOT__peg_._840.
- H2O + Glycochenodeoxycholate <=> Glycine + Chenodiol in the cytosol. Glycochenodeoxycholate amidohydrolase (EC 3.5.1.24), encoded by 1606__SBML_DOT=SBML_DOT__peg_._1081 or 1606__SBML_DOT=SBML_DOT__peg_._840.
- Propionyl-CoA + Choloyl-CoA <=> CoA + 3alpha,7alpha,12alpha-Trihydroxy-5beta-24-oxocholestanoyl-CoA in the cytosol. 3alpha,7alpha,12alpha-trihydroxy-5beta-cholanoyl-CoA:propanoyl-CoA C-acyltransferase (EC 2.3.1.176), encoded by 1606__SBML_DOT=SBML_DOT__peg_._137.
- Propionyl-CoA + Chenodeoxycholoyl-CoA <=> CoA + 3alpha,7alpha-Dihydroxy-5beta-24-oxocholestanoyl-CoA in the cytosol. Propanoyl-CoA:acetyl-CoA C-acyltransferase (EC 2.3.1.176), encoded by 1606__SBML_DOT=SBML_DOT__peg_._137.

Subsystem: Primary bile acid biosynthesis